# Biosynthesis of nucleotide sugars - Pedobacter endophyticus
KEGG pathway pex01250
Organism: Pedobacter endophyticus (Prokaryotes > Bacteria > Bacteroidota > Pedobacter)
Derived from the reference map by orthology, which does not show that the pathway is active here.
Class: Pathway map

dTDP-L-Rha biosynthesis, Glc-1P => dTDP-L-Rha (module M00793, complete in this genome)
Step 1: D-Glucose 1-phosphate => dTDP-glucose. dTTP + D-Glucose 1-phosphate <=> Diphosphate + dTDP-glucose (R02328, EC 2.7.7.24). Catalysed by glucose-1-phosphate thymidylyltransferase: rfbA (IZT61_11815).
Step 2: dTDP-glucose => dTDP-4-oxo-6-deoxy-D-glucose. dTDP-glucose <=> dTDP-4-oxo-6-deoxy-D-glucose + H2O (R06513, EC 4.2.1.46). Catalysed by dTDP-glucose 4,6-dehydratase: IZT61_01255, rfbB (IZT61_11830), IZT61_17485.
Step 3: dTDP-4-oxo-6-deoxy-D-glucose <=> dTDP-4-dehydro-beta-L-rhamnose (R06514, EC 5.1.3.13). Catalysed by dTDP-4-dehydrorhamnose 3,5-epimerase: rfbC (IZT61_01145), rfbC (IZT61_11825).
Step 4: dTDP-4-dehydro-beta-L-rhamnose => dTDP-L-rhamnose. dTDP-L-rhamnose + NADP+ <=> dTDP-4-dehydro-beta-L-rhamnose + NADPH + H+ (R02777, EC 1.1.1.133). Catalysed by dTDP-4-dehydrorhamnose reductase: IZT61_07940, rfbD (IZT61_11820).

GDP-Man biosynthesis, Fru-6P => GDP-Man (module M01000, complete in this genome)
Step 1: D-Fructose 6-phosphate <=> D-Mannose 6-phosphate. D-Mannose 6-phosphate <=> D-Fructose 6-phosphate (R00772, EC 5.3.1.8). Catalysed by mannose-6-phosphate isomerase: IZT61_18690.
Step 2: D-Mannose 6-phosphate <=> D-Mannose 1-phosphate (R01818, EC 5.4.2.8). Catalysed by phosphomannomutase: glmM (IZT61_21030).
Step 3: D-Mannose 1-phosphate => GDP-mannose. GTP + D-Mannose 1-phosphate <=> Diphosphate + GDP-mannose (R00885, EC 2.7.7.13). Catalysed by mannose-1-phosphate guanylyltransferase: IZT61_03155.

UDP-Gal biosynthesis, Gal => UDP-Gal (module M00554, complete in this genome)
Step 1: alpha-D-Galactose => alpha-D-Galactose 1-phosphate. ATP + alpha-D-Galactose <=> ADP + alpha-D-Galactose 1-phosphate (R01092, EC 2.7.1.6). Catalysed by galactokinase: IZT61_21465.
Step 2: alpha-D-Galactose 1-phosphate => UDP-alpha-D-galactose. UDP-glucose + alpha-D-Galactose 1-phosphate <=> D-Glucose 1-phosphate + UDP-alpha-D-galactose (R00955, EC 2.7.7.12). Catalysed by UDPglucose--hexose-1-phosphate uridylyltransferase: IZT61_21460.

GDP-L-Fuc biosynthesis, GDP-Man => GDP-L-Fuc (module M01016, complete in this genome)
Step 1: GDP-mannose => GDP-4-dehydro-6-deoxy-D-mannose. GDP-mannose <=> GDP-4-dehydro-6-deoxy-D-mannose + H2O (R00888, EC 4.2.1.47). Catalysed by GDPmannose 4,6-dehydratase: gmd (IZT61_01270), gmd (IZT61_14735).
Step 2: GDP-4-dehydro-6-deoxy-D-mannose => GDP-L-fucose. GDP-L-fucose + NADP+ <=> GDP-4-dehydro-6-deoxy-D-mannose + NADPH + H+ (R05692, EC 1.1.1.271). Catalysed by GDP-L-fucose synthase: IZT61_01265, IZT61_11330.

UDP-GlcA/GalA biosynthesis, UDP-Glc => UDP-GlcA => UDP-GalA (module M00999, complete in this genome)
Step 1: UDP-glucose => UDP-glucuronate. UDP-glucose + H2O + 2 NAD+ <=> UDP-glucuronate + 2 NADH + 2 H+ (R00286, EC 1.1.1.22). Catalysed by UDPglucose 6-dehydrogenase: IZT61_01260, IZT61_17480.
Step 2: UDP-glucuronate <=> UDP-D-galacturonate (R01385, EC 5.1.3.6). Catalysed by UDP-glucuronate 4-epimerase: IZT61_05915.

UDP-Galf biosynthesis, UDP-Glc => UDP-Galf (module M01004, complete in this genome)
Step 1: UDP-glucose <=> UDP-alpha-D-galactose (R00291, EC 5.1.3.2). Catalysed by UDP-glucose 4-epimerase: galE (IZT61_17490).
Step 2: UDP-alpha-D-galactose <=> UDP-alpha-D-galactofuranose (R00505, EC 5.4.99.9). Catalysed by UDP-galactopyranose mutase: glf (IZT61_11535).

UDP-MurNAc biosynthesis, Fru-6P => UDP-MurNAc (module M00995, partly present)
Step 1: D-Fructose 6-phosphate => D-Glucosamine 6-phosphate. L-Glutamine + D-Fructose 6-phosphate <=> L-Glutamate + D-Glucosamine 6-phosphate (R00768, EC 2.6.1.16). Catalysed by glutamine---fructose-6-phosphate transaminase (isomerizing): glmS (IZT61_11935).
Step 2: D-Glucosamine 6-phosphate => alpha-D-Glucosamine 1-phosphate. Reaction R02060. No gene is listed for this step.
Step 3: alpha-D-Glucosamine 1-phosphate => N-Acetyl-alpha-D-glucosamine 1-phosphate. Reaction R05332. No gene is listed for this step.
Step 4: N-Acetyl-alpha-D-glucosamine 1-phosphate => UDP-N-acetyl-alpha-D-glucosamine. Reaction R00416. No gene is listed for this step.
Step 5: UDP-N-acetyl-alpha-D-glucosamine => UDP-N-acetyl-3-(1-carboxyvinyl)-D-glucosamine. Phosphoenolpyruvate + UDP-N-acetyl-alpha-D-glucosamine <=> UDP-N-acetyl-3-(1-carboxyvinyl)-D-glucosamine + Orthophosphate (R00660, EC 2.5.1.7). Catalysed by UDP-N-acetylglucosamine 1-carboxyvinyltransferase: murA (IZT61_20635).
Step 6: UDP-N-acetyl-3-(1-carboxyvinyl)-D-glucosamine => UDP-N-acetylmuramate. UDP-N-acetylmuramate + NAD+ <=> UDP-N-acetyl-3-(1-carboxyvinyl)-D-glucosamine + NADH + H+ (R03191, EC 1.3.1.98). Catalysed by UDP-N-acetylmuramate dehydrogenase: murB (IZT61_10100). Alternatively: UDP-N-acetylmuramate + NADP+ <=> UDP-N-acetyl-3-(1-carboxyvinyl)-D-glucosamine + NADPH + H+ (R03192, EC 1.3.1.98). Catalysed by UDP-N-acetylmuramate dehydrogenase: murB.

ADP-LDmanHep biosynthesis, sedoheptulose-7P => ADP-LDmanHep (module M00064, partly present)
Step 1: Sedoheptulose 7-phosphate => D-glycero-beta-D-manno-Heptose 7-phosphate. Reaction R05645. No gene is listed for this step.
Step 2: D-glycero-beta-D-manno-Heptose 7-phosphate => D-glycero-beta-D-manno-Heptose 1,7-bisphosphate. ATP + D-glycero-beta-D-manno-Heptose 7-phosphate <=> ADP + D-glycero-beta-D-manno-Heptose 1,7-bisphosphate (R05646, EC 2.7.1.167). Catalysed by D-beta-D-heptose 7-phosphate kinase / D-beta-D-heptose 1-phosphate adenosyltransferase: rfaE2 (IZT61_08500).
Step 3: D-glycero-beta-D-manno-Heptose 1,7-bisphosphate => D-glycero-beta-D-manno-Heptose 1-phosphate. D-glycero-beta-D-manno-Heptose 1,7-bisphosphate + H2O <=> D-glycero-beta-D-manno-Heptose 1-phosphate + Orthophosphate (R05647, EC 3.1.3.82). Catalysed by D-glycero-D-manno-heptose 1,7-bisphosphate phosphatase: IZT61_01905, IZT61_08505.
Step 4: D-glycero-beta-D-manno-Heptose 1-phosphate => ADP-D-glycero-beta-D-manno-heptose. ATP + D-glycero-beta-D-manno-Heptose 1-phosphate <=> Diphosphate + ADP-D-glycero-beta-D-manno-heptose (R05644, EC 2.7.7.70). Catalysed by D-beta-D-heptose 7-phosphate kinase / D-beta-D-heptose 1-phosphate adenosyltransferase: rfaE2.
Step 5: ADP-D-glycero-beta-D-manno-heptose => ADP-L-glycero-beta-D-manno-heptose. Reaction R05176. No gene is listed for this step.

UDP-Glc biosynthesis, Glc => UDP-Glc (module M00549, partly present)
Step 1: alpha-D-Glucose => alpha-D-Glucose 6-phosphate. Polyphosphate + alpha-D-Glucose <=> Polyphosphate + alpha-D-Glucose 6-phosphate (R02189, EC 2.7.1.63). Catalysed by polyphosphate glucokinase: IZT61_01400.
Step 2: alpha-D-Glucose 6-phosphate => D-Glucose 1-phosphate. D-Glucose 1-phosphate <=> alpha-D-Glucose 6-phosphate (R00959, EC 5.4.2.2). Catalysed by phosphoglucomutase: IZT61_01535.
Step 3: D-Glucose 1-phosphate => UDP-glucose. Reaction R00289. No gene is listed for this step.

UDP-GalNAcA biosynthesis, UDP-GlcNAc => UDP-GalNAcA (module M01036, partly present)
Step 1: UDP-N-acetyl-alpha-D-glucosamine => UDP-N-acetyl-2-amino-2-deoxy-D-glucuronate. UDP-N-acetyl-alpha-D-glucosamine + 2 NAD+ + H2O <=> UDP-N-acetyl-2-amino-2-deoxy-D-glucuronate + 2 NADH + 2 H+ (R00421, EC 1.1.1.136). Catalysed by UDP-N-acetyl-D-glucosamine/UDP-N-acetyl-D-galactosamine dehydrogenase: IZT61_14725.
Step 2: UDP-N-acetyl-2-amino-2-deoxy-D-glucuronate <=> UDP-N-acetyl-D-galactosaminuronic acid. Reaction R08706. No gene is listed for this step.
Step 3: From the substrate of step 1: UDP-N-acetyl-alpha-D-glucosamine <=> UDP-N-acetyl-D-galactosamine. Reaction R00418. No gene is listed for this step.
Step 4: UDP-N-acetyl-D-galactosamine => UDP-N-acetyl-D-galactosaminuronic acid. UDP-N-acetyl-D-galactosamine + 2 NAD+ + H2O <=> UDP-N-acetyl-D-galactosaminuronic acid + 2 NADH + 2 H+ (R06894, EC 1.1.1.-). Catalysed by UDP-N-acetyl-D-glucosamine/UDP-N-acetyl-D-galactosamine dehydrogenase: IZT61_14725.

Further reactions
- D-Glucose 1-phosphate => CDP-glucose. CTP + D-Glucose 1-phosphate <=> Diphosphate + CDP-glucose (R00956, EC 2.7.7.33). Catalysed by glucose-1-phosphate cytidylyltransferase: rfbF (IZT61_01155).
- 3-Deoxy-D-manno-octulosonate 8-phosphate => 3-Deoxy-D-manno-octulosonate. 3-Deoxy-D-manno-octulosonate 8-phosphate + H2O <=> 3-Deoxy-D-manno-octulosonate + Orthophosphate (R03350, EC 3.1.3.45). Catalysed by 3-deoxy-D-manno-octulosonate 8-phosphate phosphatase (KDO 8-P phosphatase): IZT61_21525.
- D-glycero-alpha-D-manno-Heptose 1,7-bisphosphate => D-glycero-alpha-D-manno-Heptose 1-phosphate. D-glycero-alpha-D-manno-Heptose 1,7-bisphosphate + H2O <=> D-glycero-alpha-D-manno-Heptose 1-phosphate + Orthophosphate (R09771, EC 3.1.3.83). Catalysed by D-glycero-D-manno-heptose 1,7-bisphosphate phosphatase: IZT61_01905, IZT61_08505.
- 1,6-Anhydro-N-acetyl-beta-muramate => N-Acetylmuramic acid 6-phosphate. ATP + 1,6-Anhydro-N-acetyl-beta-muramate + H2O <=> ADP + N-Acetylmuramic acid 6-phosphate (R12755, EC 2.7.1.170). Catalysed by anhydro-N-acetylmuramic acid kinase: IZT61_12590.
- UDP-N-acetyl-alpha-D-glucosamine <=> UDP-N-acetyl-D-mannosamine (R00420, EC 5.1.3.14). Catalysed by UDP-N-acetylglucosamine 2-epimerase (non-hydrolysing): wecB (IZT61_14780).
- D-Glucose 1-phosphate => ADP-glucose. ATP + D-Glucose 1-phosphate <=> Diphosphate + ADP-glucose (R00948, EC 2.7.7.27). Catalysed by glucose-1-phosphate adenylyltransferase: IZT61_20385.
- alpha-D-Glucose 6-phosphate <=> D-Fructose 6-phosphate (R13199, EC 5.3.1.9). Catalysed by glucose-6-phosphate isomerase: pgi (IZT61_10660).
- UDP-L-arabinose <=> UDP-L-arabinofuranose (R09009, EC 5.4.99.9). Catalysed by UDP-galactopyranose mutase: glf.
- D-Fructose => D-Fructose 6-phosphate. ATP + D-Fructose <=> ADP + D-Fructose 6-phosphate (R00760, EC 2.7.1.4). Catalysed by fructokinase: IZT61_10850.

Modules complete in this genome
- UDP-Gal biosynthesis, Gal => UDP-Gal (M00554)
- dTDP-L-Rha biosynthesis, Glc-1P => dTDP-L-Rha (M00793)
- GDP-L-Fuc biosynthesis, GDP-Man => GDP-L-Fuc (M01016)
- UDP-GlcA/GalA biosynthesis, UDP-Glc => UDP-GlcA => UDP-GalA (M00999)
- UDP-Galf biosynthesis, UDP-Glc => UDP-Galf (M01004)
- GDP-Man biosynthesis, Fru-6P => GDP-Man (M01000)
